Pathway: Metabolic pathways - Streptomyces sp. YIM 121038 (part 4 of 9)
KEGG pathway styi01100
Organism: Streptomyces sp. YIM 121038 (Prokaryotes > Bacteria > Actinomycetota > Streptomyces)
Derived from the reference map by orthology, which does not show that the pathway is active here.

Heme biosynthesis, plants and bacteria, glutamate => heme (module M00121, partly present)
10. Protoporphyrin <=> Heme. Protoporphyrin + Fe2+ <=> Heme + 2 H+ (R00310, EC 4.98.1.1). Catalysed by protoporphyrin/coproporphyrin ferrochelatase: hemH.

Lysine degradation, bacteria, L-lysine => glutarate => succinate/acetyl-CoA (module M00957, partly present)
1. L-Lysine <=> 5-Aminopentanamide. L-Lysine + Oxygen <=> 5-Aminopentanamide + CO2 + H2O (R00449, EC 1.13.12.2). Catalysed by lysine 2-monooxygenase: iaaM1 (C9F11_07640), iaaM2 (C9F11_34115).
2. 5-Aminopentanamide <=> 5-Aminopentanoate. 5-Aminopentanamide + H2O <=> 5-Aminopentanoate + Ammonia (R02273, EC 3.5.1.30). Catalysed by 5-aminopentanamidase: ramA1 (C9F11_07645).
3. 5-Aminopentanoate <=> 5-Oxopentanoate. 5-Aminopentanoate + 2-Oxoglutarate <=> 5-Oxopentanoate + L-Glutamate (R02274, EC 2.6.1.48). Catalysed by 4-aminobutyrate aminotransferase / (S)-3-amino-2-methylpropionate transaminase / 5-aminovalerate transaminase: gabT.
4. 5-Oxopentanoate <=> Glutarate. 5-Oxopentanoate + NAD+ + H2O <=> Glutarate + NADH + H+ (R02401, EC 1.2.1.20). Catalysed by succinate-semialdehyde dehydrogenase / glutarate-semialdehyde dehydrogenase: gabD1, gabD3, davD, gabD4.
5. Glutarate + 2-Oxoglutarate <=> (S)-2-Hydroxyglutarate + Succinate. Reaction R12216. No gene is listed for this step.
6. (S)-2-Hydroxyglutarate <=> 2-Oxoglutarate. (S)-2-Hydroxyglutarate + Quinone <=> 2-Oxoglutarate + Hydroquinone (R12217, EC 1.1.5.13). Catalysed by (S)-2-hydroxyglutarate dehydrogenase: lhgO1 (C9F11_19555).
7. From the product of step 4: Glutarate <=> Glutaryl-CoA. Reaction R13035. No gene is listed for this step.
8. Glutaryl-CoA <=> Crotonoyl-CoA. Glutaryl-CoA + Electron-transferring flavoprotein <=> Crotonoyl-CoA + Reduced electron-transferring flavoprotein + CO2 (R02488, EC 1.3.8.6). Catalysed by glutaryl-CoA dehydrogenase: mmgC4 (C9F11_09500).
9. Crotonoyl-CoA <=> (S)-3-Hydroxybutanoyl-CoA. Reaction R03026 (echA2, echA5, fadJ2), as in step 26 of module M00087.
10. (S)-3-Hydroxybutanoyl-CoA <=> Acetoacetyl-CoA. Reaction R01975 (fadJ2), as in step 27 of module M00087.
11. Acetoacetyl-CoA <=> Acetyl-CoA. Reaction R00238 (thlA, C9F11_27915, fadA2, C9F11_39940, fadA1, paaJ1, paaJ2, paaJ3, pcaF1), as in step 28 of module M00087.

Riboflavin biosynthesis, plants and bacteria, GTP => riboflavin/FMN/FAD (module M00125, partly present)
1. GTP <=> 2,5-Diamino-6-(5-phospho-D-ribosylamino)pyrimidin-4(3H)-one. GTP + 4 H2O <=> Formate + 2,5-Diamino-6-(5-phospho-D-ribosylamino)pyrimidin-4(3H)-one + 2 Orthophosphate (R00425, EC 3.5.4.25). Catalysed by 3,4-dihydroxy 2-butanone 4-phosphate synthase / GTP cyclohydrolase II: ribBA (C9F11_07580).
2. 2,5-Diamino-6-(5-phospho-D-ribosylamino)pyrimidin-4(3H)-one <=> 5-Amino-6-(5'-phosphoribosylamino)uracil. 2,5-Diamino-6-(5-phospho-D-ribosylamino)pyrimidin-4(3H)-one + H2O <=> 5-Amino-6-(5'-phosphoribosylamino)uracil + Ammonia (R03459, EC 3.5.4.26). Catalysed by diaminohydroxyphosphoribosylaminopyrimidine deaminase / 5-amino-6-(5-phosphoribosylamino)uracil reductase: ribD1 (C9F11_07595).
3. 5-Amino-6-(5'-phosphoribosylamino)uracil <=> 5-Amino-6-(5'-phospho-D-ribitylamino)uracil. 5-Amino-6-(5'-phospho-D-ribitylamino)uracil + NADP+ <=> 5-Amino-6-(5'-phosphoribosylamino)uracil + NADPH + H+ (R03458, EC 1.1.1.193). Catalysed by diaminohydroxyphosphoribosylaminopyrimidine deaminase / 5-amino-6-(5-phosphoribosylamino)uracil reductase: ribD1.
4. 5-Amino-6-(5'-phospho-D-ribitylamino)uracil <=> 5-Amino-6-(1-D-ribitylamino)uracil. Reaction R07280. No gene is listed for this step.
5. New starting compound: D-Ribulose 5-phosphate <=> L-3,4-Dihydroxybutan-2-one 4-phosphate. D-Ribulose 5-phosphate <=> L-3,4-Dihydroxybutan-2-one 4-phosphate + Formate (R07281, EC 4.1.99.12). Catalysed by 3,4-dihydroxy 2-butanone 4-phosphate synthase / GTP cyclohydrolase II: ribBA.
6. 5-Amino-6-(1-D-ribitylamino)uracil + L-3,4-Dihydroxybutan-2-one 4-phosphate <=> 6,7-Dimethyl-8-(D-ribityl)lumazine. 5-Amino-6-(1-D-ribitylamino)uracil + L-3,4-Dihydroxybutan-2-one 4-phosphate <=> 6,7-Dimethyl-8-(D-ribityl)lumazine + 2 H2O + Orthophosphate (R04457, EC 2.5.1.78). Catalysed by 6,7-dimethyl-8-ribityllumazine synthase: ribH (C9F11_07575).
7. 6,7-Dimethyl-8-(D-ribityl)lumazine <=> Riboflavin. 2 6,7-Dimethyl-8-(D-ribityl)lumazine <=> Riboflavin + 5-Amino-6-(1-D-ribitylamino)uracil (R00066, EC 2.5.1.9). Catalysed by riboflavin synthase: ribE (C9F11_07590).
8. Riboflavin <=> FMN. ATP + Riboflavin <=> ADP + FMN (R00549, EC 2.7.1.26). Catalysed by riboflavin kinase / FMN adenylyltransferase: ribF (C9F11_29475).
9. FMN <=> FAD. ATP + FMN <=> Diphosphate + FAD (R00161, EC 2.7.7.2). Catalysed by riboflavin kinase / FMN adenylyltransferase: ribF.

Methionine salvage pathway (module M00034, partly present)
1. L-Methionine <=> S-Adenosyl-L-methionine. Reaction R00177 (metK), as in step 1 of module M00035.
2. S-Adenosyl-L-methionine <=> S-Adenosylmethioninamine. Reaction R00178 (C9F11_39045), as in step 3 of module M00133.
3. S-Adenosylmethioninamine <=> 5'-Methylthioadenosine. Reaction R01920 (speE1), as in step 4 of module M00133.
4. 5'-Methylthioadenosine <=> 5-Methylthio-D-ribose. Reaction R01401. No gene is listed for this step.
5. 5-Methylthio-D-ribose <=> S-Methyl-5-thio-D-ribose 1-phosphate. Reaction R04143. No gene is listed for this step.
  Alternative to steps 4-5: 5'-Methylthioadenosine <=> S-Methyl-5-thio-D-ribose 1-phosphate. 5'-Methylthioadenosine + Orthophosphate <=> Adenine + S-Methyl-5-thio-D-ribose 1-phosphate (R01402, EC 2.4.2.28). Catalysed by 5'-methylthioadenosine phosphorylase: mtnP (C9F11_17600); purine-nucleoside/S-methyl-5'-thioadenosine phosphorylase / adenosine deaminase: yfiH.
6. S-Methyl-5-thio-D-ribose 1-phosphate <=> S-Methyl-5-thio-D-ribulose 1-phosphate (R04420, EC 5.3.1.23). Catalysed by methylthioribose-1-phosphate isomerase: mtnA1 (C9F11_08705), mtnA2 (C9F11_16695).
7. S-Methyl-5-thio-D-ribulose 1-phosphate <=> 2,3-Diketo-5-methylthiopentyl-1-phosphate. S-Methyl-5-thio-D-ribulose 1-phosphate <=> 2,3-Diketo-5-methylthiopentyl-1-phosphate + H2O (R07392, EC 4.2.1.109). Catalysed by methylthioribulose-1-phosphate dehydratase: mtnB (C9F11_08700).
8. 2,3-Diketo-5-methylthiopentyl-1-phosphate <=> 2-Hydroxy-3-keto-5-methylthiopentenyl-1-phosphate. Reaction R07393. No gene is listed for this step.
9. 2-Hydroxy-3-keto-5-methylthiopentenyl-1-phosphate <=> 1,2-Dihydroxy-5-(methylthio)pent-1-en-3-one. Reaction R07394. No gene is listed for this step.
  Alternative to steps 8-9: 2,3-Diketo-5-methylthiopentyl-1-phosphate <=> 1,2-Dihydroxy-5-(methylthio)pent-1-en-3-one. 2,3-Diketo-5-methylthiopentyl-1-phosphate + H2O <=> 1,2-Dihydroxy-5-(methylthio)pent-1-en-3-one + Orthophosphate (R07395, EC 3.1.3.77). Catalysed by enolase-phosphatase E1: mtnC (C9F11_08695).
10. 1,2-Dihydroxy-5-(methylthio)pent-1-en-3-one <=> 4-Methylthio-2-oxobutanoic acid. 1,2-Dihydroxy-5-(methylthio)pent-1-en-3-one + Oxygen <=> 4-Methylthio-2-oxobutanoic acid + Formate (R07364, EC 1.13.11.54). Catalysed by 1,2-dihydroxy-3-keto-5-methylthiopentene dioxygenase: mtnD1 (C9F11_08690).
11. 4-Methylthio-2-oxobutanoic acid => L-Methionine. Reaction R07396 or R12507. No gene is listed for this step.

Leucine degradation, leucine => acetoacetate + acetyl-CoA (module M00036, partly present)
1. L-Leucine <=> 4-Methyl-2-oxopentanoate. L-Leucine + 2-Oxoglutarate <=> 4-Methyl-2-oxopentanoate + L-Glutamate (R01090, EC 2.6.1.42). Catalysed by branched-chain amino acid aminotransferase: dat1, ilvE1, ilvE2.
2. 4-Methyl-2-oxopentanoate + Enzyme N6-(lipoyl)lysine => [Dihydrolipoyllysine-residue (2-methylpropanoyl)transferase] S-(3-methylbutanoyl)dihydrolipoyllysine. 4-Methyl-2-oxopentanoate + Thiamin diphosphate <=> 3-Methyl-1-hydroxybutyl-ThPP + CO2 (R07601, EC 1.2.4.4). Catalysed by 2-oxoisovalerate dehydrogenase E1 component subunit alpha: bkdA1 (C9F11_21630), bkdA2 (C9F11_21700); 2-oxoisovalerate dehydrogenase E1 component subunit beta: bkdB1 (C9F11_21635), bkdB2 (C9F11_21705); 2-oxoisovalerate dehydrogenase E1 component: pdhB (C9F11_46035). Then: 3-Methyl-1-hydroxybutyl-ThPP + Enzyme N6-(lipoyl)lysine <=> [Dihydrolipoyllysine-residue (2-methylpropanoyl)transferase] S-(3-methylbutanoyl)dihydrolipoyllysine + Thiamin diphosphate (R07602, EC 1.2.4.4). Catalysed by 2-oxoisovalerate dehydrogenase E1 component subunit alpha: bkdA1, bkdA2; 2-oxoisovalerate dehydrogenase E1 component subunit beta: bkdB1, bkdB2; 2-oxoisovalerate dehydrogenase E1 component: pdhB.
3. [Dihydrolipoyllysine-residue (2-methylpropanoyl)transferase] S-(3-methylbutanoyl)dihydrolipoyllysine <=> 3-Methylbutanoyl-CoA + Enzyme N6-(dihydrolipoyl)lysine. 3-Methylbutanoyl-CoA + Enzyme N6-(dihydrolipoyl)lysine <=> CoA + [Dihydrolipoyllysine-residue (2-methylpropanoyl)transferase] S-(3-methylbutanoyl)dihydrolipoyllysine (R04097, EC 2.3.1.168). Catalysed by 2-oxoisovalerate dehydrogenase E2 component (dihydrolipoyl transacylase): pdhC1 (C9F11_21640).
4. Enzyme N6-(dihydrolipoyl)lysine <=> Enzyme N6-(lipoyl)lysine. Reaction R07618 (lpdC, pdhD), as in step 6 of module M00009.
5. From the product of step 3: 3-Methylbutanoyl-CoA <=> 3-Methylcrotonyl-CoA. 3-Methylbutanoyl-CoA + FAD <=> 3-Methylcrotonyl-CoA + FADH2 (R04095, EC 1.3.8.7). Catalysed by acyl-CoA dehydrogenase: bbsG, acrC3, C9F11_40775.
6. 3-Methylcrotonyl-CoA <=> 3-Methylglutaconyl-CoA. ATP + 3-Methylcrotonyl-CoA + HCO3- <=> ADP + Orthophosphate + 3-Methylglutaconyl-CoA (R04138, EC 6.4.1.4). Catalysed by 3-methylcrotonyl-CoA carboxylase alpha subunit: accA1 (C9F11_15390); 3-methylcrotonyl-CoA carboxylase beta subunit: C9F11_15385.
7. 3-Methylglutaconyl-CoA <=> (S)-3-Hydroxy-3-methylglutaryl-CoA. Reaction R02085. No gene is listed for this step.
8. (S)-3-Hydroxy-3-methylglutaryl-CoA <=> Acetoacetate. (S)-3-Hydroxy-3-methylglutaryl-CoA <=> Acetyl-CoA + Acetoacetate (R01360, EC 4.1.3.4). Catalysed by hydroxymethylglutaryl-CoA lyase: yngG (C9F11_15395).

Photorespiration (module M00532, partly present)
1. D-Ribulose 1,5-bisphosphate <=> 2-Phosphoglycolate + 3-Phospho-D-glycerate. Reaction R03140. No gene is listed for this step.
2. 2-Phosphoglycolate <=> Glycolate. 2-Phosphoglycolate + H2O <=> Glycolate + Orthophosphate (R01334, EC 3.1.3.18). Catalysed by phosphoglycolate phosphatase: gph2 (C9F11_18670).
3. Glycolate + Oxygen <=> Glyoxylate + Hydrogen peroxide (R00475, EC 1.1.3.15). Catalysed by glycolate dehydrogenase FAD-linked subunit: C9F11_16115.
4. Hydrogen peroxide => Oxygen. 2 Hydrogen peroxide <=> Oxygen + 2 H2O (R00009, EC 1.11.1.6). Catalysed by catalase: katA (C9F11_26205), bca1 (C9F11_26915), bca2 (C9F11_31620).
5. From the product of step 3: Glyoxylate + L-Glutamate <=> 2-Oxoglutarate + Glycine. Glycine + 2-Oxoglutarate <=> Glyoxylate + L-Glutamate (R00372, EC 2.6.1.44, 2.6.1.-). Catalysed by alanine-glyoxylate transaminase / serine-glyoxylate transaminase / serine-pyruvate transaminase: C9F11_05330; 2-aminoadipate transaminase: lysN4 (C9F11_23685).
  Alternative to step 5: Glyoxylate <=> Glycine. L-Alanine + Glyoxylate <=> Pyruvate + Glycine (R00369, EC 2.6.1.44, 2.6.1.-). Catalysed by alanine-glyoxylate transaminase / serine-glyoxylate transaminase / serine-pyruvate transaminase: C9F11_05330; 2-aminoadipate transaminase: lysN4.
6. Glycine <=> L-Serine. 5,10-Methylenetetrahydrofolate + Glycine + H2O <=> Tetrahydrofolate + L-Serine (R00945, EC 2.1.2.1). Catalysed by glycine hydroxymethyltransferase: glyA1 (C9F11_25380), glyA2 (C9F11_27735), glyA3 (C9F11_28325).
7. L-Serine + Glyoxylate <=> Hydroxypyruvate + Glycine (R00588, EC 2.6.1.45). Catalysed by alanine-glyoxylate transaminase / serine-glyoxylate transaminase / serine-pyruvate transaminase: C9F11_05330.
8. Hydroxypyruvate <=> D-Glycerate. Reaction R01388 or R01392. No gene is listed for this step.
9. D-Glycerate <=> 3-Phospho-D-glycerate. Reaction R01514. No gene is listed for this step.
10. From the product of step 7: Glycine <=> Ammonia. Reaction R01221 (gcvP, lpdC, pdhD, gcvT3, gcvH), as in step 4 of module M00621.

Phenylacetate degradation, phenylaxetate => acetyl-CoA/succinyl-CoA (module M00878, partly present)
1. Phenylacetic acid <=> Phenylacetyl-CoA. ATP + Phenylacetic acid + CoA <=> AMP + Diphosphate + Phenylacetyl-CoA (R02539, EC 6.2.1.30). Catalysed by phenylacetate-CoA ligase: C9F11_36150, paaK (C9F11_39625).
2. Phenylacetyl-CoA <=> 2-(1,2-Epoxy-1,2-dihydrophenyl)acetyl-CoA. Phenylacetyl-CoA + Oxygen + NADPH + H+ <=> 2-(1,2-Epoxy-1,2-dihydrophenyl)acetyl-CoA + H2O + NADP+ (R09838, EC 1.14.13.149). Catalysed by ring-1,2-phenylacetyl-CoA epoxidase subunit PaaA: paaA2 (C9F11_21590); ring-1,2-phenylacetyl-CoA epoxidase subunit PaaB: paaB (C9F11_21585); ring-1,2-phenylacetyl-CoA epoxidase subunit PaaC: paaC (C9F11_21580); ring-1,2-phenylacetyl-CoA epoxidase subunit PaaD: paaD (C9F11_21575); ring-1,2-phenylacetyl-CoA epoxidase subunit PaaE: paaE (C9F11_21570).
3. 2-(1,2-Epoxy-1,2-dihydrophenyl)acetyl-CoA <=> 2-Oxepin-2(3H)-ylideneacetyl-CoA (R09837, EC 5.3.3.18). Catalysed by 2-(1,2-epoxy-1,2-dihydrophenyl)acetyl-CoA isomerase: paaG1 (C9F11_18340), paaG2 (C9F11_26565), echA6 (C9F11_41815).
4. 2-Oxepin-2(3H)-ylideneacetyl-CoA <=> 3-Oxo-5,6-dehydrosuberyl-CoA semialdehyde. Reaction R09836. No gene is listed for this step.
5. 3-Oxo-5,6-dehydrosuberyl-CoA semialdehyde <=> 3-Oxo-5,6-dehydrosuberyl-CoA. Reaction R09820. No gene is listed for this step.
6. 3-Oxo-5,6-dehydrosuberyl-CoA <=> 5-Carboxy-2-pentenoyl-CoA. 3-Oxo-5,6-dehydrosuberyl-CoA + CoA <=> 5-Carboxy-2-pentenoyl-CoA + Acetyl-CoA (R09839, EC 2.3.1.223). Catalysed by 2-(1,2-epoxy-1,2-dihydrophenyl)acetyl-CoA isomerase: paaG1, paaG2, echA6.
7. 5-Carboxy-2-pentenoyl-CoA <=> (3S)-3-Hydroxyadipyl-CoA. 5-Carboxy-2-pentenoyl-CoA + H2O <=> (3S)-3-Hydroxyadipyl-CoA (R06942, EC 4.2.1.17). Catalysed by enoyl-CoA hydratase: echA2, echA5; 3-hydroxyacyl-CoA dehydrogenase / enoyl-CoA hydratase / 3-hydroxybutyryl-CoA epimerase: fadJ2.
8. (3S)-3-Hydroxyadipyl-CoA <=> 3-Oxoadipyl-CoA. (3S)-3-Hydroxyadipyl-CoA + NAD+ <=> 3-Oxoadipyl-CoA + NADH + H+ (R06941, EC 1.1.1.157, 1.1.1.35). Catalysed by 3-hydroxybutyryl-CoA dehydrogenase: mmgB2 (C9F11_04550), fadB1 (C9F11_08315), paaH (C9F11_21615), fadB3 (C9F11_27850), fadB4 (C9F11_32155); 3-hydroxyacyl-CoA dehydrogenase / enoyl-CoA hydratase / 3-hydroxybutyryl-CoA epimerase: fadJ2.
9. 3-Oxoadipyl-CoA <=> Succinyl-CoA. Succinyl-CoA + Acetyl-CoA <=> CoA + 3-Oxoadipyl-CoA (R00829, EC 2.3.1.16). Catalysed by acetyl-CoA acyltransferase: fadA1, paaJ1, paaJ2, paaJ3, pcaF1.

Tryptophan biosynthesis, chorismate => tryptophan (module M00023, partly present)
1. Chorismate <=> Anthranilate. Chorismate + Ammonia <=> Anthranilate + Pyruvate + H2O (R00985, EC 4.1.3.27). Catalysed by anthranilate synthase component I: trpE1 (C9F11_11505). Alternatively: Chorismate + L-Glutamine <=> Anthranilate + Pyruvate + L-Glutamate (R00986, EC 4.1.3.27). Catalysed by anthranilate synthase component I: trpE1.
2. Anthranilate <=> N-(5-Phospho-D-ribosyl)anthranilate. N-(5-Phospho-D-ribosyl)anthranilate + Diphosphate <=> Anthranilate + 5-Phospho-alpha-D-ribose 1-diphosphate (R01073, EC 2.4.2.18). Catalysed by anthranilate phosphoribosyltransferase: trpD (C9F11_12055).
3. N-(5-Phospho-D-ribosyl)anthranilate <=> 1-(2-Carboxyphenylamino)-1-deoxy-D-ribulose 5-phosphate (R03509, EC 5.3.1.24). Catalysed by phosphoribosyl isomerase A: priA2.
4. 1-(2-Carboxyphenylamino)-1-deoxy-D-ribulose 5-phosphate <=> Indoleglycerol phosphate. 1-(2-Carboxyphenylamino)-1-deoxy-D-ribulose 5-phosphate <=> Indoleglycerol phosphate + CO2 + H2O (R03508, EC 4.1.1.48). Catalysed by indole-3-glycerol phosphate synthase: trpC (C9F11_11485).
5. Indoleglycerol phosphate <=> L-Tryptophan. L-Serine + Indoleglycerol phosphate <=> L-Tryptophan + D-Glyceraldehyde 3-phosphate + H2O (R02722, EC 4.2.1.20). Catalysed by tryptophan synthase alpha chain: trpA (C9F11_11475); tryptophan synthase beta chain: trpB1 (C9F11_11480); tryptophan synthase beta chain: trpB2 (C9F11_36095).

De novo pyrimidine biosynthesis, glutamine (+ PRPP) => UMP (module M00051, partly present)
1. L-Glutamine <=> Carbamoyl phosphate. Reaction R00575 (carB1, carA1), as in step 2 of module M00978.
2. Carbamoyl phosphate <=> N-Carbamoyl-L-aspartate. Carbamoyl phosphate + L-Aspartate <=> Orthophosphate + N-Carbamoyl-L-aspartate (R01397, EC 2.1.3.2). Catalysed by aspartate carbamoyltransferase catalytic subunit: pyrB (C9F11_07780).
3. N-Carbamoyl-L-aspartate <=> (S)-Dihydroorotate. (S)-Dihydroorotate + H2O <=> N-Carbamoyl-L-aspartate (R01993, EC 3.5.2.3). Catalysed by dihydroorotase: pyrC1 (C9F11_07775), pyrC2 (C9F11_35285).
4. (S)-Dihydroorotate <=> Orotate. (S)-Dihydroorotate + Quinone <=> Orotate + Hydroquinone (R01868, EC 1.3.5.2). Catalysed by dihydroorotate dehydrogenase: pyrD (C9F11_07755).
5. Orotate + 5-Phospho-alpha-D-ribose 1-diphosphate <=> Orotidine 5'-phosphate. Orotidine 5'-phosphate + Diphosphate <=> Orotate + 5-Phospho-alpha-D-ribose 1-diphosphate (R01870, EC 2.4.2.10). Catalysed by orotate phosphoribosyltransferase: pyrE (C9F11_22320).
6. Orotidine 5'-phosphate <=> UMP. Orotidine 5'-phosphate <=> UMP + CO2 (R00965, EC 4.1.1.23). Catalysed by orotidine-5'-phosphate decarboxylase: C9F11_07750.

F420 biosynthesis, archaea (module M00378, partly present)
1. 5-Amino-6-(1-D-ribitylamino)uracil <=> 5-Amino-5-(4-hydroxybenzyl)-6-(D-ribitylimino)-5,6-dihydrouracil. 5-Amino-6-(1-D-ribitylamino)uracil + L-Tyrosine + S-Adenosyl-L-methionine <=> 5-Amino-5-(4-hydroxybenzyl)-6-(D-ribitylimino)-5,6-dihydrouracil + Iminoglycine + L-Methionine + 5'-Deoxyadenosine (R12161, EC 2.5.1.147). Catalysed by FO synthase: mqnE1 (C9F11_18155).
2. 5-Amino-5-(4-hydroxybenzyl)-6-(D-ribitylimino)-5,6-dihydrouracil <=> 7,8-Didemethyl-8-hydroxy-5-deazariboflavin. 5-Amino-5-(4-hydroxybenzyl)-6-(D-ribitylimino)-5,6-dihydrouracil + S-Adenosyl-L-methionine <=> 7,8-Didemethyl-8-hydroxy-5-deazariboflavin + Ammonia + L-Methionine + 5'-Deoxyadenosine (R12162, EC 4.3.1.32). Catalysed by FO synthase: mqnE1.
3. New starting compound: (2S)-2-Phospholactate <=> (2S)-Lactyl-2-diphospho-5'-guanosine. (2S)-2-Phospholactate + GTP <=> (2S)-Lactyl-2-diphospho-5'-guanosine + Diphosphate (R09397, EC 2.7.7.68). Catalysed by 2-phospho-L-lactate/phosphoenolpyruvate guanylyltransferase: cofC2 (C9F11_28900).
4. (2S)-Lactyl-2-diphospho-5'-guanosine + 7,8-Didemethyl-8-hydroxy-5-deazariboflavin <=> Coenzyme F420-0. 7,8-Didemethyl-8-hydroxy-5-deazariboflavin + (2S)-Lactyl-2-diphospho-5'-guanosine <=> Coenzyme F420-0 + GMP (R09398, EC 2.7.8.28). Catalysed by LPPG:FO 2-phospho-L-lactate transferase: cofD (C9F11_16830).
5. Coenzyme F420-0 <=> Coenzyme F420-1. Coenzyme F420-0 + GTP + L-Glutamate <=> Coenzyme F420-1 + GDP + Orthophosphate (R09399, EC 6.3.2.31). Catalysed by dehydro coenzyme F420 reductase / coenzyme F420-0:L-glutamate ligase / coenzyme F420-1:gamma-L-glutamate ligase: fbiB2 (C9F11_16835).
6. Coenzyme F420-1 <=> Coenzyme F420. Coenzyme F420-1 + GTP + L-Glutamate <=> Coenzyme F420 + GDP + Orthophosphate (R09400, EC 6.3.2.34). Catalysed by dehydro coenzyme F420 reductase / coenzyme F420-0:L-glutamate ligase / coenzyme F420-1:gamma-L-glutamate ligase: fbiB2.

Pimeloyl-ACP biosynthesis, BioC-BioH pathway, malonyl-ACP => pimeloyl-ACP (module M00572, partly present)
1. Malonyl-[acyl-carrier protein] <=> Malonyl-[acp] methyl ester. Reaction R09543. No gene is listed for this step.
2. Malonyl-[acp] methyl ester <=> 3-Ketoglutaryl-[acp] methyl ester. Malonyl-[acp] methyl ester + Malonyl-[acyl-carrier protein] <=> 3-Ketoglutaryl-[acp] methyl ester + CO2 + Acyl-carrier protein (R10115, EC 2.3.1.179). Catalysed by 3-oxoacyl-[acyl-carrier-protein] synthase II: fabF1 (C9F11_01260), fabF3 (C9F11_13445), fabF5 (C9F11_41830).
3. 3-Ketoglutaryl-[acp] methyl ester <=> 3-Hydroxyglutaryl-[acp] methyl ester. 3-Ketoglutaryl-[acp] methyl ester + NADPH + H+ <=> 3-Hydroxyglutaryl-[acp] methyl ester + NADP+ (R10116, EC 1.1.1.100). Catalysed by 3-oxoacyl-[acyl-carrier protein] reductase: fabG2 (C9F11_00200), fabG4 (C9F11_01240), fabG9 (C9F11_03810), fabG10 (C9F11_04300), ycdF1 (C9F11_04815), fabG12 (C9F11_06670), novJ (C9F11_07030), fabG14 (C9F11_09905), fabG15 (C9F11_10350), fabG16 (C9F11_10655), C9F11_21900, bdcA1 (C9F11_22090), fabG19 (C9F11_23895), bdcA2 (C9F11_29280), fabG21 (C9F11_29650), fabG22 (C9F11_31360), bdcA3 (C9F11_31845), fabG26 (C9F11_35140), fabG29 (C9F11_41820), fabG31 (C9F11_42480).
4. 3-Hydroxyglutaryl-[acp] methyl ester <=> Enoylglutaryl-[acp] methyl ester. 3-Hydroxyglutaryl-[acp] methyl ester <=> Enoylglutaryl-[acp] methyl ester + H2O (R10117, EC 4.2.1.59). Catalysed by 3-hydroxyacyl-[acyl-carrier-protein] dehydratase: fabZ (C9F11_01250).
5. Enoylglutaryl-[acp] methyl ester <=> Glutaryl-[acp] methyl ester. Reaction R10118. No gene is listed for this step.
6. Glutaryl-[acp] methyl ester <=> 3-Ketopimeloyl-[acp] methyl ester. Glutaryl-[acp] methyl ester + Malonyl-[acyl-carrier protein] <=> 3-Ketopimeloyl-[acp] methyl ester + CO2 + Acyl-carrier protein (R10119, EC 2.3.1.179). Catalysed by 3-oxoacyl-[acyl-carrier-protein] synthase II: fabF1, fabF3, fabF5.
7. 3-Ketopimeloyl-[acp] methyl ester <=> 3-Hydroxypimeloyl-[acp] methyl ester. 3-Ketopimeloyl-[acp] methyl ester + NADPH + H+ <=> 3-Hydroxypimeloyl-[acp] methyl ester + NADP+ (R10120, EC 1.1.1.100). Catalysed by 3-oxoacyl-[acyl-carrier protein] reductase: fabG2, fabG4, fabG9, fabG10, ycdF1, fabG12, novJ, fabG14, fabG15, fabG16, C9F11_21900, bdcA1, fabG19, bdcA2, fabG21, fabG22, bdcA3, fabG26, fabG29, fabG31.
8. 3-Hydroxypimeloyl-[acp] methyl ester <=> Enoylpimeloyl-[acp] methyl ester. 3-Hydroxypimeloyl-[acp] methyl ester <=> Enoylpimeloyl-[acp] methyl ester + H2O (R10121, EC 4.2.1.59). Catalysed by 3-hydroxyacyl-[acyl-carrier-protein] dehydratase: fabZ.
9. Enoylpimeloyl-[acp] methyl ester <=> Pimeloyl-[acyl-carrier protein] methyl ester. Reaction R10122. No gene is listed for this step.
10. Pimeloyl-[acyl-carrier protein] methyl ester <=> Pimeloyl-[acyl-carrier protein]. Reaction R09725. No gene is listed for this step.

NAD biosynthesis, tryptophan => quinolinate => NAD (module M00912, partly present)
1. L-Tryptophan <=> L-Formylkynurenine. L-Tryptophan + Oxygen <=> L-Formylkynurenine (R00678, EC 1.13.11.11). Catalysed by tryptophan 2,3-dioxygenase: kynA (C9F11_22340).
2. L-Formylkynurenine <=> L-Kynurenine. Reaction R01959. No gene is listed for this step.
3. L-Kynurenine <=> 3-Hydroxy-L-kynurenine. Reaction R01960. No gene is listed for this step.
4. 3-Hydroxy-L-kynurenine <=> 3-Hydroxyanthranilate. 3-Hydroxy-L-kynurenine + H2O <=> 3-Hydroxyanthranilate + L-Alanine (R02668, EC 3.7.1.3). Catalysed by kynureninase: kynU (C9F11_22345).
5. 3-Hydroxyanthranilate <=> 2-Amino-3-carboxymuconate semialdehyde. Reaction R02665. No gene is listed for this step.
6. 2-Amino-3-carboxymuconate semialdehyde <=> Quinolinate. Quinolinate + H2O <=> 2-Amino-3-carboxymuconate semialdehyde (R04293). Non-enzymatic.
7. Quinolinate <=> Nicotinate D-ribonucleotide. Reaction R03348 (nadC), as in step 3 of module M00115.
8. Nicotinate D-ribonucleotide <=> Deamino-NAD+. Reaction R03005 (nadD), as in step 4 of module M00115.
9. Deamino-NAD+ <=> NAD+. Reaction R00189 (nadE1), as in step 5 of module M00115. Alternatively: Reaction R00257 (nadE2), as in step 5 of module M00115.

Thiamine biosynthesis, prokaryotes, AIR (+ DXP/glycine) => TMP/TPP (module M00895, partly present)
1. Sulfur-carrier protein <=> Adenylyl-[sulfur-carrier protein]. Reaction R07459. No gene is listed for this step.
2. Adenylyl-[sulfur-carrier protein] <=> Thiocarboxy-[sulfur-carrier protein]. Reaction R07461. No gene is listed for this step.
3. New starting compound: Glycine <=> Iminoglycine. Glycine + Oxygen <=> Iminoglycine + Hydrogen peroxide (R07463, EC 1.4.3.19). Catalysed by glycine oxidase: hcnC2 (C9F11_11840).
4. 1-Deoxy-D-xylulose 5-phosphate + Iminoglycine + Thiocarboxy-[sulfur-carrier protein] <=> 2-[(2R,5Z)-2-Carboxy-4-methylthiazol-5(2H)-ylidene]ethyl phosphate. 1-Deoxy-D-xylulose 5-phosphate + Iminoglycine + Thiocarboxy-[sulfur-carrier protein] <=> 2-[(2R,5Z)-2-Carboxy-4-methylthiazol-5(2H)-ylidene]ethyl phosphate + Sulfur-carrier protein + 2 H2O (R10247, EC 2.8.1.10). Catalysed by thiazole synthase: thiG (C9F11_11850).
5. 2-[(2R,5Z)-2-Carboxy-4-methylthiazol-5(2H)-ylidene]ethyl phosphate <=> 2-(2-Carboxy-4-methylthiazol-5-yl)ethyl phosphate. Reaction R09977. No gene is listed for this step.
6. New starting compound: Aminoimidazole ribotide <=> 4-Amino-2-methyl-5-(phosphooxymethyl)pyrimidine. Aminoimidazole ribotide + S-Adenosyl-L-methionine <=> 4-Amino-2-methyl-5-(phosphooxymethyl)pyrimidine + 5'-Deoxyadenosine + L-Methionine + Formate + CO (R03472, EC 4.1.99.17). Catalysed by phosphomethylpyrimidine synthase: thiC (C9F11_20540).
7. 4-Amino-2-methyl-5-(phosphooxymethyl)pyrimidine <=> 4-Amino-5-hydroxymethyl-2-methylpyrimidine diphosphate. Reaction R04509 (thiD), as in step 3 of module M00899.
8. 4-Amino-5-hydroxymethyl-2-methylpyrimidine diphosphate + 2-(2-Carboxy-4-methylthiazol-5-yl)ethyl phosphate <=> Thiamin monophosphate. 4-Amino-5-hydroxymethyl-2-methylpyrimidine diphosphate + 2-(2-Carboxy-4-methylthiazol-5-yl)ethyl phosphate <=> Thiamin monophosphate + Diphosphate + CO2 (R10712, EC 2.5.1.3). Catalysed by thiamine-phosphate pyrophosphorylase: thiE.
9. Thiamin monophosphate <=> Thiamin diphosphate. ATP + Thiamin monophosphate <=> ADP + Thiamin diphosphate (R00617, EC 2.7.4.16). Catalysed by thiamine-monophosphate kinase: thiL (C9F11_28930).

Shikimate pathway, phosphoenolpyruvate + erythrose-4P => chorismate (module M00022, partly present)
1. Phosphoenolpyruvate + D-Erythrose 4-phosphate <=> 2-Dehydro-3-deoxy-D-arabino-heptonate 7-phosphate. Phosphoenolpyruvate + D-Erythrose 4-phosphate + H2O <=> 2-Dehydro-3-deoxy-D-arabino-heptonate 7-phosphate + Orthophosphate (R01826, EC 2.5.1.54). Catalysed by 3-deoxy-7-phosphoheptulonate synthase: aroH1 (C9F11_00335), aroH2 (C9F11_11885), aroH3 (C9F11_42345); 3-deoxy-7-phosphoheptulonate synthase: aroF (C9F11_33830).
2. 2-Dehydro-3-deoxy-D-arabino-heptonate 7-phosphate <=> 3-Dehydroquinate. 2-Dehydro-3-deoxy-D-arabino-heptonate 7-phosphate <=> 3-Dehydroquinate + Orthophosphate (R03083, EC 4.2.3.4). Catalysed by 3-dehydroquinate synthase: aroB1 (C9F11_07820).
3. 3-Dehydroquinate <=> 3-Dehydroshikimate. 3-Dehydroquinate <=> 3-Dehydroshikimate + H2O (R03084, EC 4.2.1.10). Catalysed by 3-dehydroquinate dehydratase II: aroQ (C9F11_10955).
4. 3-Dehydroshikimate <=> Shikimate. Reaction R02413. No gene is listed for this step.
5. Shikimate <=> Shikimate 3-phosphate. ATP + Shikimate <=> ADP + Shikimate 3-phosphate (R02412, EC 2.7.1.71). Catalysed by shikimate kinase: aroK (C9F11_07825).
6. Shikimate 3-phosphate <=> 5-O-(1-Carboxyvinyl)-3-phosphoshikimate. Reaction R03460. No gene is listed for this step.
7. 5-O-(1-Carboxyvinyl)-3-phosphoshikimate <=> Chorismate. 5-O-(1-Carboxyvinyl)-3-phosphoshikimate <=> Chorismate + Orthophosphate (R01714, EC 4.2.3.5). Catalysed by chorismate synthase: aroC (C9F11_07830).

Trehalose biosynthesis, D-glucose-1P => trehalose (module M00565, partly present)
1. D-Glucose 1-phosphate <=> ADP-glucose. ATP + D-Glucose 1-phosphate <=> Diphosphate + ADP-glucose (R00948, EC 2.7.7.27). Catalysed by glucose-1-phosphate adenylyltransferase: glgC (C9F11_34320).
2. ADP-glucose <=> Amylose. Reaction R02421. No gene is listed for this step.
3. Amylose <=> Starch (R02110, EC 2.4.1.18). Catalysed by 1,4-alpha-glucan branching enzyme: glgB (C9F11_28180).
4. Starch <=> Maltodextrin. Starch + n H2O <=> (n+1) Maltodextrin (R11261, EC 3.2.1.68). Catalysed by isoamylase: glgX1 (C9F11_28265), glgX2 (C9F11_30970).
5. Maltodextrin <=> 1-alpha-D-[(1->4)-alpha-D-Glucosyl](n-1)-alpha-D-glucopyranoside (R01824, EC 5.4.99.15). Catalysed by (1->4)-alpha-D-glucan 1-alpha-D-glucosylmutase: treY (C9F11_30960).
6. 1-alpha-D-[(1->4)-alpha-D-Glucosyl](n-1)-alpha-D-glucopyranoside <=> alpha,alpha-Trehalose. 1-alpha-D-[(1->4)-alpha-D-Glucosyl](n-1)-alpha-D-glucopyranoside + H2O <=> alpha,alpha-Trehalose + Maltodextrin (R11256, EC 3.2.1.141). Catalysed by maltooligosyltrehalose trehalohydrolase: treZ (C9F11_30945).

Pyrimidine degradation, uracil => beta-alanine, thymine => 3-aminoisobutanoate (module M00046, partly present)
1. Uracil <=> 5,6-Dihydrouracil. Reaction R00978 or R00977. No gene is listed for this step.
2. 5,6-Dihydrouracil <=> 3-Ureidopropionate. 5,6-Dihydrouracil + H2O <=> 3-Ureidopropionate (R02269, EC 3.5.2.2). Catalysed by dihydropyrimidinase: C9F11_32035.
3. 3-Ureidopropionate <=> beta-Alanine. 3-Ureidopropionate + H2O <=> beta-Alanine + CO2 + Ammonia (R00905, EC 3.5.1.6). Catalysed by beta-ureidopropionase: C9F11_32025, ramA3 (C9F11_36155); beta-ureidopropionase / N-carbamoyl-L-amino-acid hydrolase: amaB (C9F11_17005).
4. New starting compound: Thymine <=> (R)-5,6-Dihydrothymine. Reaction R01415 or R11026. No gene is listed for this step.
5. (R)-5,6-Dihydrothymine <=> (R)-3-Ureidoisobutyrate. (R)-5,6-Dihydrothymine + H2O <=> (R)-3-Ureidoisobutyrate (R03055, EC 3.5.2.2). Catalysed by dihydropyrimidinase: C9F11_32035.
6. (R)-3-Ureidoisobutyrate <=> (R)-3-Amino-2-methylpropanoate. (R)-3-Ureidoisobutyrate + H2O <=> (R)-3-Amino-2-methylpropanoate + CO2 + Ammonia (R04666, EC 3.5.1.6). Catalysed by beta-ureidopropionase: C9F11_32025, ramA3; beta-ureidopropionase / N-carbamoyl-L-amino-acid hydrolase: amaB.

Tyrosine degradation, tyrosine => homogentisate (module M00044, partly present)
1. L-Tyrosine <=> 3-(4-Hydroxyphenyl)pyruvate. L-Tyrosine + 2-Oxoglutarate <=> 3-(4-Hydroxyphenyl)pyruvate + L-Glutamate (R00734, EC 2.6.1.1, 2.6.1.9). Catalysed by aspartate aminotransferase: C9F11_24540; histidinol-phosphate aminotransferase: hisC1, cobD, hisC2, pat2, hisC3.
2. 3-(4-Hydroxyphenyl)pyruvate <=> Homogentisate. 3-(4-Hydroxyphenyl)pyruvate + Oxygen <=> Homogentisate + CO2 (R02521, EC 1.13.11.27). Catalysed by 4-hydroxyphenylpyruvate dioxygenase: hpd (C9F11_16125).
3. Homogentisate <=> 4-Maleylacetoacetate. Homogentisate + Oxygen <=> 4-Maleylacetoacetate (R02519, EC 1.13.11.5). Catalysed by homogentisate 1,2-dioxygenase: hmgA (C9F11_09215).
4. 4-Maleylacetoacetate <=> 4-Fumarylacetoacetate. Reaction R03181. No gene is listed for this step.
5. 4-Fumarylacetoacetate <=> Acetoacetate + Fumarate. Acetoacetate + Fumarate <=> 4-Fumarylacetoacetate + H2O (R01364, EC 3.7.1.2). Catalysed by fumarylacetoacetase: C9F11_24250.

Fatty acid biosynthesis, initiation (module M00082, partly present)
1. Acetyl-CoA <=> Malonyl-CoA. ATP + Acetyl-CoA + HCO3- <=> ADP + Orthophosphate + Malonyl-CoA (R00742, EC 6.4.1.2). Catalysed by acetyl-CoA/propionyl-CoA/long-chain acyl-CoA carboxylase, biotin carboxylase, biotin carboxyl carrier protein: accC.
2. Malonyl-CoA <=> Malonyl-[acyl-carrier protein]. Malonyl-CoA + Acyl-carrier protein <=> CoA + Malonyl-[acyl-carrier protein] (R01626, EC 2.3.1.39). Catalysed by [acyl-carrier-protein] S-malonyltransferase: fabD1 (C9F11_01235), fabD2 (C9F11_04110), fabD3 (C9F11_13430), fabD4 (C9F11_34180).
3. From the substrate of step 1: Acetyl-CoA <=> Acetyl-[acyl-carrier protein]. Reaction R01624. No gene is listed for this step.
4. Acetyl-[acyl-carrier protein] + Malonyl-[acyl-carrier protein] <=> Acetoacetyl-[acp]. Acetyl-[acyl-carrier protein] + Malonyl-[acyl-carrier protein] <=> Acetoacetyl-[acp] + CO2 + Acyl-carrier protein (R04355, EC 2.3.1.179). Catalysed by 3-oxoacyl-[acyl-carrier-protein] synthase II: fabF1, fabF3, fabF5.
  Alternative to steps 3-4: Acetyl-CoA + Malonyl-[acyl-carrier protein] <=> Acetoacetyl-[acp]. Acetyl-CoA + Malonyl-[acyl-carrier protein] <=> Acetoacetyl-[acp] + CoA + CO2 (R10707, EC 2.3.1.180). Catalysed by 3-oxoacyl-[acyl-carrier-protein] synthase III: fabH1 (C9F11_04530), fabH2 (C9F11_06650), fabH3 (C9F11_13435), fabH4 (C9F11_32595), fabH6 (C9F11_41845), fabH8 (C9F11_46960).

Semi-phosphorylative Entner-Doudoroff pathway, gluconate => glycerate-3P (module M00308, partly present)
1. D-Gluconic acid <=> 2-Dehydro-3-deoxy-D-gluconate. Reaction R01538. No gene is listed for this step.
2. 2-Dehydro-3-deoxy-D-gluconate <=> 2-Dehydro-3-deoxy-6-phospho-D-gluconate. ATP + 2-Dehydro-3-deoxy-D-gluconate <=> ADP + 2-Dehydro-3-deoxy-6-phospho-D-gluconate (R01541, EC 2.7.1.45). Catalysed by 2-dehydro-3-deoxygluconokinase: kdgK3 (C9F11_13315), kdgK5 (C9F11_26030).
